Organism: Mus musculus
Category: Metabolite Pathway / Metabolic
Propagated by homology from SMP0017370

Reactions:
1. NADH + Dihydroxyacetone phosphate + Hydrogen Ion => NAD + Glycerol 3-phosphate; catalyst: Glycerol-3-phosphate dehydrogenase [NAD(+)], cytoplasmic (Gpd1)
2. Pentadecanoyl-CoA + Glycerol 3-phosphate => Coenzyme A + LPA(15:0/0:0); catalyst: Glycerol-3-phosphate acyltransferase 1, mitochondrial (Gpam)
3. Transport: LPA(15:0/0:0) [Mitochondrial Outer Membrane] => LPA(15:0/0:0) [Endoplasmic Reticulum Membrane]
4. Arachidonyl-CoA + LPA(15:0/0:0) => Coenzyme A + PA(15:0/20:4(5Z,8Z,11Z,14Z)); catalyst: 1-acyl-sn-glycerol-3-phosphate acyltransferase beta (Agpat2)
5. Water + PA(15:0/20:4(5Z,8Z,11Z,14Z)) => DG(15:0/20:4(5Z,8Z,11Z,14Z)/0:0) + Phosphate; catalyst: Phosphatidate phosphatase LPIN1 (Lpin1)
6. DG(15:0/20:4(5Z,8Z,11Z,14Z)/0:0) + Arachidonyl-CoA => Coenzyme A + TG(15:0/20:4(5Z,8Z,11Z,14Z)/20:4(5Z,8Z,11Z,14Z)); catalyst: Diacylglycerol O-acyltransferase 1 (Dgat1)

Linked pathways:
Glycolysis via Dihydroxyacetone phosphate

Proteins:
Diacylglycerol O-acyltransferase 1 (Dgat1, Q9Z2A7); Glycerol-3-phosphate acyltransferase 1, mitochondrial (Gpam, Q61586); Phosphatidate phosphatase LPIN1 (Lpin1, Q91ZP3); 1-acyl-sn-glycerol-3-phosphate acyltransferase beta (Agpat2, Q8K3K7); Glycerol-3-phosphate dehydrogenase [NAD(+)], cytoplasmic (Gpd1, P13707)

Metabolites:
Arachidonyl-CoA; Coenzyme A; DG(15:0/20:4(5Z,8Z,11Z,14Z)/0:0); Dihydroxyacetone phosphate; Glycerol 3-phosphate; Hydrogen Ion; LPA(15:0/0:0); NAD; NADH; PA(15:0/20:4(5Z,8Z,11Z,14Z)); Pentadecanoyl-CoA; Phosphate; TG(15:0/20:4(5Z,8Z,11Z,14Z)/20:4(5Z,8Z,11Z,14Z)); Water

Summary:
A triglyceride (TG, triacylglycerol, TAG, or triacylglyceride) is an ester derived from glycerol and three fatty acids. Triglycerides are the main constituents of body fat in humans and other animals, as well as vegetable fat. They are also present in the blood to enable the bidirectional transference of adipose fat and blood glucose from the liver, and are a major component of human skin oils (Wikipedia). De novo biosynthesis of triglycerides is also known as the phosphatidic acid pathway, and it is mainly associated with the liver and adipose tissue. All membrane-localized enzymes are coloured dark green in the image. First, dihydroxyacetone phosphate (or glycerone phosphate) from glycolysis is used by the cytosolic enzyme glycerol-3-phosphate dehydrogenase [NAD(+)] to synthesize sn-glycerol 3-phosphate. Second, the mitochondrial outer membrane enzyme glycerol-3-phosphate acyltransferase esterifies an acyl-group to the sn-1 position of sn-glycerol 3-phosphate to form 1-acyl-sn-glycerol 3-phosphate (lysophosphatidic acid or LPA). The next three steps are localized to the endoplasmic reticulum membrane. The enzyme 1-acyl-sn-glycerol-3-phosphate acyltransferase converts LPA into phosphatidic acid (1,2-diacyl-sn-glycerol 3-phosphate) by esterifying an acyl-group to the sn-2 position of the glycerol backbone. Next, magnesium-dependent phosphatidate phosphatase catalyzes the conversion of phosphatidic acid into diacylglycerol. Last, the enzyme diacylglycerol O-acyltransferase synthesizes triacylglycerol from diacylglycerol and a fatty acyl-CoA.

References:
PMID 8944226, PMID 3027100, PMID 3755721, PMID 3015943, PMID 11792863, PMID 11138012, PMID 16141072

Pathway: De Novo Triacylglycerol Biosynthesis TG(15:0/20:4(5Z,8Z,11Z,14Z)/20:4(5Z,8Z,11Z,14Z)) (SMP0065044, PW066054)